Reactions with no subsystem in Ruminococcus sp. 5 (part 2 of 3)
Subsystem of Ruminococcus_sp_5_1_39BFAA (ChildrenGutMicrobialGEMs), a genome-scale metabolic model of Ruminococcus sp. 5. It holds 484 reactions.

reaction | equation | compartment | EC | gene rule | PMID
rxn05377: 12-methyl-3-hydroxy-tetra-decanoyl-ACP hydro-lyase | 12-methyl-3-hydroxy-tetra-decanoyl-ACP => H2O + 12-methyl-trans-tetra-dec-2-enoyl-ACP | cytosol | 4.2.1.0 | unknown gene | -
rxn05378: 12-methyl-trans-tetra-dec-2-enoyl-ACP:NADP+ oxidoreductase (A-specific) | H+ + NADPH + 12-methyl-trans-tetra-dec-2-enoyl-ACP => NADP + 12-methyl-tetra-decanoyl-ACP | cytosol | 1.3.1.0 | unknown gene | -
rxn05379: 12-methyl-tetra-decanoyl-ACP:malonyl-[acyl-carrier-protein] C-acyltransferase (decarboxylating) | H+ + Malonyl-acyl-carrierprotein- + 12-methyl-tetra-decanoyl-ACP => CO2 + ACP + 14-methyl-3-oxo-hexa-decanoyl-ACP | cytosol | 2.3.1.0 | - | -
rxn05380: 14-methyl-3-oxo-hexa-decanoyl-ACP:NADP+ oxidoreductase | H+ + NADPH + 14-methyl-3-oxo-hexa-decanoyl-ACP <=> NADP + 14-methyl-3-hydroxy-hexa-decanoyl-ACP | cytosol | 1.1.1.0 | - | -
rxn05381: 14-methyl-3-hydroxy-hexa-decanoyl-ACP hydro-lyase | 14-methyl-3-hydroxy-hexa-decanoyl-ACP => H2O + 14-methyl-trans-hexa-dec-2-enoyl-ACP | cytosol | 4.2.1.0 | unknown gene | -
rxn05382: 14-methyl-trans-hexa-dec-2-enoyl-ACP:NADP+ oxidoreductase (A-specific) | H+ + NADPH + 14-methyl-trans-hexa-dec-2-enoyl-ACP => NADP + 14-methyl-hexa-decanoyl-ACP | cytosol | 1.3.1.0 | unknown gene | -
rxn05385: 5-methyl-3-oxo-hexanoyl-ACP:NADP+ oxidoreductase | H+ + NADPH + 5-methyl-3-oxo-hexanoyl-ACP <=> NADP + 5-methyl-3-hydroxy-hexanoyl-ACP | cytosol | 1.1.1.0 | - | -
rxn05386: 5-methyl-3-hydroxy-hexanoyl-ACP hydro-lyase | 5-methyl-3-hydroxy-hexanoyl-ACP => H2O + 5-methyl-trans-hex-2-enoyl-ACP | cytosol | 4.2.1.0 | unknown gene | -
rxn05387: 5-methyl-trans-hex-2-enoyl-ACP:NADP+ oxidoreductase (A-specific) | H+ + NADPH + 5-methyl-trans-hex-2-enoyl-ACP => NADP + 5-methyl-hexanoyl-ACP | cytosol | 1.3.1.0 | unknown gene | -
rxn05388: 5-methyl-hexanoyl-ACP:malonyl-[acyl-carrier-protein] C-acyltransferase (decarboxylating) | H+ + Malonyl-acyl-carrierprotein- + 5-methyl-hexanoyl-ACP => CO2 + ACP + 7-methyl-3-oxo-octanoyl-ACP | cytosol | 2.3.1.0 | - | -
rxn05389: 7-methyl-3-oxo-octanoyl-ACP:NADP+ oxidoreductase | H+ + NADPH + 7-methyl-3-oxo-octanoyl-ACP <=> NADP + 7-methyl-3-hydroxy-octanoyl-ACP | cytosol | 1.1.1.0 | - | -
rxn05390: 7-methyl-3-hydroxy-octanoyl-ACP hydro-lyase | 7-methyl-3-hydroxy-octanoyl-ACP => H2O + 7-methyl-trans-oct-2-enoyl-ACP | cytosol | 4.2.1.0 | unknown gene | -
rxn05391: 7-methyl-trans-oct-2-enoyl-ACP:NADP+ oxidoreductase (A-specific) | H+ + NADPH + 7-methyl-trans-oct-2-enoyl-ACP => NADP + 7-methyl-octanoyl-ACP | cytosol | 1.3.1.0 | unknown gene | -
rxn05392: 7-methyl-octanoyl-ACP:malonyl-[acyl-carrier-protein] C-acyltransferase (decarboxylating) | H+ + Malonyl-acyl-carrierprotein- + 7-methyl-octanoyl-ACP => CO2 + ACP + 9-methyl-3-oxo-decanoyl-ACP | cytosol | 2.3.1.0 | - | -
rxn05393: 9-methyl-3-oxo-decanoyl-ACP:NADP+ oxidoreductase | H+ + NADPH + 9-methyl-3-oxo-decanoyl-ACP <=> NADP + 9-methyl-3-hydroxy-decanoyl-ACP | cytosol | 1.1.1.0 | - | -
rxn05394: 9-methyl-3-hydroxy-decanoyl-ACP hydro-lyase | 9-methyl-3-hydroxy-decanoyl-ACP => H2O + 9-methyl-trans-dec-2-enoyl-ACP | cytosol | 4.2.1.0 | unknown gene | -
rxn05441: 9-methyl-trans-dec-2-enoyl-ACP:NAD+ oxidoreductase (A-specific) | H+ + NADH + 9-methyl-trans-dec-2-enoyl-ACP => NAD + 9-methyl-decanoyl-ACP | cytosol | 1.3.1.0 | unknown gene | -
rxn05396: 9-methyl-decanoyl-ACP:malonyl-[acyl-carrier-protein] C-acyltransferase (decarboxylating) | H+ + Malonyl-acyl-carrierprotein- + 9-methyl-decanoyl-ACP => CO2 + ACP + 11-methyl-3-oxo-dodecanoyl-ACP | cytosol | 2.3.1.0 | - | -
rxn05397: 11-methyl-3-oxo-dodecanoyl-ACP:NADP+ oxidoreductase | H+ + NADPH + 11-methyl-3-oxo-dodecanoyl-ACP <=> NADP + 11-methyl-3-hydroxy-dodecanoyl-ACP | cytosol | 1.1.1.0 | - | -
rxn05398: 11-methyl-3-hydroxy-dodecanoyl-ACP hydro-lyase | 11-methyl-3-hydroxy-dodecanoyl-ACP => H2O + 11-methyl-trans-dodec-2-enoyl-ACP | cytosol | 4.2.1.0 | unknown gene | -
rxn05442: 11-methyl-trans-dodec-2-enoyl-ACP:NAD+ oxidoreductase (A-specific) | H+ + NADH + 11-methyl-trans-dodec-2-enoyl-ACP => NAD + 11-methyl-dodecanoyl-ACP | cytosol | 1.3.1.0 | unknown gene | -
rxn05400: 11-methyl-dodecanoyl-ACP:malonyl-[acyl-carrier-protein] C-acyltransferase (decarboxylating) | H+ + Malonyl-acyl-carrierprotein- + 11-methyl-dodecanoyl-ACP => CO2 + ACP + 13-methyl-3-oxo-tetra-decanoyl-ACP | cytosol | 2.3.1.0 | - | -
rxn05401: 13-methyl-3-oxo-tetra-decanoyl-ACP:NADP+ oxidoreductase | H+ + NADPH + 13-methyl-3-oxo-tetra-decanoyl-ACP <=> NADP + 13-methyl-3-hydroxy-tetra-decanoyl-ACP | cytosol | 1.1.1.0 | - | -
rxn05402: 13-methyl-3-hydroxy-tetra-decanoyl-ACP hydro-lyase | 13-methyl-3-hydroxy-tetra-decanoyl-ACP => H2O + 13-methyl-trans-tetra-dec-2-enoyl-ACP | cytosol | 4.2.1.0 | unknown gene | -
rxn05443: 13-methyl-trans-tetra-dec-2-enoyl-ACP:NAD+ oxidoreductase (A-specific) | H+ + NADH + 13-methyl-trans-tetra-dec-2-enoyl-ACP => NAD + 13-methyl-tetra-decanoyl-ACP | cytosol | 1.3.1.0 | unknown gene | -
rxn05404: 13-methyl-tetra-decanoyl-ACP:malonyl-[acyl-carrier-protein] C-acyltransferase (decarboxylating) | H+ + Malonyl-acyl-carrierprotein- + 13-methyl-tetra-decanoyl-ACP => CO2 + ACP + 15-methyl-3-oxo-hexa-decanoyl-ACP | cytosol | 2.3.1.0 | - | -
rxn05405: 15-methyl-3-oxo-hexa-decanoyl-ACP:NADP+ oxidoreductase | H+ + NADPH + 15-methyl-3-oxo-hexa-decanoyl-ACP <=> NADP + 15-methyl-3-hydroxy-hexa-decanoyl-ACP | cytosol | 1.1.1.0 | - | -
rxn05406: 15-methyl-3-hydroxy-hexa-decanoyl-ACP hydro-lyase | 15-methyl-3-hydroxy-hexa-decanoyl-ACP => H2O + 15-methyl-trans-hexa-dec-2-enoyl-ACP | cytosol | 4.2.1.0 | unknown gene | -
rxn05444: 15-methyl-trans-hexa-dec-2-enoyl-ACP:NAD+ oxidoreductase (A-specific) | H+ + NADH + 15-methyl-trans-hexa-dec-2-enoyl-ACP => NAD + 15-methyl-hexa-decanoyl-ACP | cytosol | 1.3.1.0 | unknown gene | -
rxn08089: 1-octadec-7-enoyl-sn-glycerol 3-phosphate O-acyltransferase (n-C18:1) | 1-octadec-11-enoyl-sn-glycerol 3-phosphate + Octadecenoyl-ACP => ACP + 1,2-dioctadec-11-enoyl-sn-glycerol 3-phosphate | cytosol | 2.3.1.51 | - | -
rxn08312: CDP-diacylglycerol synthetase (n-C18:1) | CTP + 1,2-dioctadec-11-enoyl-sn-glycerol 3-phosphate <=> PPi + CDP-1,2-dioctadec-11-enoylglycerol | cytosol | 2.7.7.41 | - | -
rxn09211: Phosphatidylserine syntase (n-C18:1) | L-Serine + CDP-1,2-dioctadec-11-enoylglycerol => H+ + CMP + phosphatidylserine dioctadec-11-enoyl | cytosol | 2.7.8.8 | - | -
rxn09203: Phosphatidylserine decarboxylase (n-C18:1) | 2 H+ + phosphatidylserine dioctadec-11-enoyl <=> CO2 + phosphatidylethanolamine dioctadec-11-enoyl | cytosol | 4.1.1.65 | - | -
rxn09113: Phosphatidylglycerol synthase (n-C18:0) | Glycerol-3-phosphate + CDP-1,2-dioctadecanoylglycerol <=> CMP + Phosphatidylglycerophosphate dioctadecanoyl | cytosol | 2.7.8.5 | - | -
rxn08547: glycerol-3-phosphate acyltransferase (C14:0) | Glycerol-3-phosphate + Myristoyl-ACP => ACP + 1-tetradecanoyl-sn-glycerol 3-phosphate | cytosol | 2.3.1.15 | - | -
rxn08084: 1-tetradecanoyl-sn-glycerol 3-phosphate O-acyltransferase (n-C14:0) | 1-tetradecanoyl-sn-glycerol 3-phosphate + Myristoyl-ACP => ACP + 1,2-ditetradecanoyl-sn-glycerol 3-phosphate | cytosol | 2.3.1.51 | - | -
rxn08818: Lysophospholipase L2 (2-acylglycerophosphotidate, n-C14:0) | H2O + 2-tetradecanoyl-sn-glycerol 3-phosphate <=> H+ + Glycerol-3-phosphate + Myristic acid | cytosol | 3.1.1.5 | - | -
rxn09108: Phosphatidylglycerol synthase (n-C12:0) | Glycerol-3-phosphate + CDP-1,2-didodecanoylglycerol <=> CMP + Phosphatidylglycerophosphate didodecanoyl | cytosol | 2.7.8.5 | - | -
rxn08796: Lysophospholipase L1 (2-acylglycerophosphotidate, n-C12:0) (periplasm) | H2O + 1-dodecanoyl-sn-glycerol 3-phosphate <=> H+ + Glycerol-3-phosphate + ddca | cytosol | 3.1.1.5 | - | -
rxn08820: Lysophospholipase L2 (2-acylglycerophosphotidate, n-C16:0) | H2O + 2-hexadecanoyl-sn-glycerol 3-phosphate <=> H+ + Glycerol-3-phosphate + Palmitate | cytosol | 3.1.1.5 | - | -
rxn08548: glycerol-3-phosphate acyltransferase (C14:1) | Glycerol-3-phosphate + Tetradecenoyl-ACP => ACP + 1-tetradec-7-enoyl-sn-glycerol 3-phosphate | cytosol | 2.3.1.15 | - | -
rxn08085: 1-tetradec-7-enoyl-sn-glycerol 3-phosphate O-acyltransferase (n-C14:1) | Tetradecenoyl-ACP + 1-tetradec-7-enoyl-sn-glycerol 3-phosphate => ACP + 1,2-ditetradec-7-enoyl-sn-glycerol 3-phosphate | cytosol | 2.3.1.51 | - | -
rxn08308: CDP-diacylglycerol synthetase (n-C14:1) | CTP + 1,2-ditetradec-7-enoyl-sn-glycerol 3-phosphate <=> PPi + CDP-1,2-ditetradec-7-enoylglycerol | cytosol | 2.7.7.41 | - | -
rxn09207: Phosphatidylserine syntase (n-C14:1) | L-Serine + CDP-1,2-ditetradec-7-enoylglycerol => H+ + CMP + phosphatidylserine ditetradec-7-enoyl | cytosol | 2.7.8.8 | - | -
rxn09199: Phosphatidylserine decarboxylase (n-C14:1) | 2 H+ + phosphatidylserine ditetradec-7-enoyl <=> CO2 + phosphatidylethanolamine ditetradec-7-enoyl | cytosol | 4.1.1.65 | - | -
rxn08798: Lysophospholipase L1 (2-acylglycerophosphotidate, n-C14:1) (periplasm) | H2O + 1-tetradec-7-enoyl-sn-glycerol 3-phosphate => H+ + Glycerol-3-phosphate + tetradecenoate | cytosol | 3.1.1.5 | - | -
rxn08546: glycerol-3-phosphate acyltransferase (C12:0) | Glycerol-3-phosphate + Dodecanoyl-ACP => ACP + 1-dodecanoyl-sn-glycerol 3-phosphate | cytosol | 2.3.1.15 | - | -
rxn08083: 1-tetradecanoyl-sn-glycerol 3-phosphate O-acyltransferase (n-C12:0) | 1-dodecanoyl-sn-glycerol 3-phosphate + Dodecanoyl-ACP => ACP + 1,2-didodecanoyl-sn-glycerol 3-phosphate | cytosol | 2.3.1.51 | - | -
rxn08306: CDP-diacylglycerol synthetase (n-C12:0) | CTP + 1,2-didodecanoyl-sn-glycerol 3-phosphate <=> PPi + CDP-1,2-didodecanoylglycerol | cytosol | 2.7.7.41 | - | -
rxn09205: Phosphatidylserine syntase (n-C12:0) | L-Serine + CDP-1,2-didodecanoylglycerol => H+ + CMP + phosphatidylserine didodecanoyl | cytosol | 2.7.8.8 | - | -
rxn09197: Phosphatidylserine decarboxylase (n-C12:0) | 2 H+ + phosphatidylserine didodecanoyl <=> CO2 + phosphatidylethanolamine didodecanoyl | cytosol | 4.1.1.65 | - | -
rxn09112: Phosphatidylglycerol synthase (n-C16:1) | Glycerol-3-phosphate + CDP-1,2-dihexadec-9-enoylglycerol <=> CMP + Phosphatidylglycerophosphate dihexadec-9-enoyl | cytosol | 2.7.8.5 | - | -
rxn08550: glycerol-3-phosphate acyltransferase (C16:1) | Glycerol-3-phosphate + Hexadecenoyl-ACP => 1-hexadec-9-enoyl-sn-glycerol 3-phosphate + ACP | cytosol | 2.3.1.15 | - | -
rxn08087: 1-hexadec-7-enoyl-sn-glycerol 3-phosphate O-acyltransferase (n-C16:1) | 1-hexadec-9-enoyl-sn-glycerol 3-phosphate + Hexadecenoyl-ACP => ACP + 1,2-dihexadec-9-enoyl-sn-glycerol 3-phosphate | cytosol | 2.3.1.51 | - | -
rxn08310: CDP-diacylglycerol synthetase (n-C16:1) | CTP + 1,2-dihexadec-9-enoyl-sn-glycerol 3-phosphate <=> PPi + CDP-1,2-dihexadec-9-enoylglycerol | cytosol | 2.7.7.41 | - | -
rxn09209: Phosphatidylserine syntase (n-C16:1) | L-Serine + CDP-1,2-dihexadec-9-enoylglycerol => H+ + CMP + phosphatidylserine dihexadec-9-enoyl | cytosol | 2.7.8.8 | - | -
rxn09201: Phosphatidylserine decarboxylase (n-C16:1) | 2 H+ + phosphatidylserine dihexadec-9-enoyl <=> CO2 + phosphatidylethanolamine dihexadec-9enoyl | cytosol | 4.1.1.65 | - | -
rxn08805: Lysophospholipase L1 (2-acylglycerophosphoethanolamine, n-C14:1) (periplasm) | H2O + 1-Acyl-sn-glycero-3-phosphoethanolamine tetradec-7-enoyl <=> H+ + Glycerophosphoethanolamine + tetradecenoate | cytosol | 3.1.1.5 | - | -
rxn08807: Lysophospholipase L1 (2-acylglycerophosphoethanolamine, n-C16:1) (periplasm) | H2O + 1-Acyl-sn-glycero-3-phosphoethanolamine hexadec-9-enoyl <=> H+ + hexadecenoate + Glycerophosphoethanolamine | cytosol | 3.1.1.5 | - | -
rxn08809: Lysophospholipase L1 (2-acylglycerophosphoethanolamine, n-C18:1) (periplasm) | H2O + L-2-Lysophosphatidylethanolamine <=> H+ + octadecenoate + Glycerophosphoethanolamine | cytosol | 3.1.1.5 | - | -
rxn08844: Lysophospholipase L2 (2-acylglycerophosphoethanolamine, n-C18:1) | H2O + 2-Acyl-sn-glycero-3-phosphoethanolamine octadec-11-enoyl <=> H+ + octadecenoate + Glycerophosphoethanolamine | cytosol | 3.1.1.5 | - | -
rxn08803: Lysophospholipase L1 (2-acylglycerophosphoethanolamine, n-C12:0) (periplasm) | H2O + 1-Acyl-sn-glycero-3-phosphoethanolamine dodecanoyl <=> H+ + Glycerophosphoethanolamine + ddca | cytosol | 3.1.1.5 | - | -
rxn08808: Lysophospholipase L1 (2-acylglycerophosphoethanolamine, n-C18:0) (periplasm) | H+ + H2O + L-2-Lysophosphatidylethanolamine <=> Glycerophosphoethanolamine + ocdca | cytosol | 3.1.1.5 | - | -
rxn08806: Lysophospholipase L1 (2-acylglycerophosphoethanolamine, n-C16:0) (periplasm) | H2O + 1-Acyl-sn-glycero-3-phosphoethanolamine hexadecanoyl <=> H+ + Glycerophosphoethanolamine + Palmitate | cytosol | 3.1.1.5 | - | -
rxn08841: Lysophospholipase L2 (2-acylglycerophosphoethanolamine, n-C16:0) | H2O + 2-Acyl-sn-glycero-3-phosphoethanolamine (n-C16:0) <=> H+ + Glycerophosphoethanolamine + Palmitate | cytosol | 3.1.1.5 | - | -
rxn08848: Lysophospholipase L2 (2-acylglycerophosphoglycerol, n-C16:0) | H2O + 2-Acyl-sn-glycero-3-phosphoglycerol hexadecanoyl <=> H+ + Glycerophosphoglycerol + Palmitate | cytosol | 3.1.1.5 | - | -
rxn08813: Lysophospholipase L1 (2-acylglycerophosphoglycerol, n-C16:0) (periplasm) | H2O + 1-Acyl-sn-glycero-3-phosphoglycerol hexadecanoyl <=> H+ + Glycerophosphoglycerol + Palmitate | cytosol | 3.1.1.5 | - | -
rxn08815: Lysophospholipase L1 (2-acylglycerophosphoglycerol, n-C18:0) (periplasm) | H2O + 1-Acyl-sn-glycero-3-phosphoglycerol octadecanoyl <=> H+ + Glycerophosphoglycerol + ocdca | cytosol | 3.1.1.5 | - | -
rxn08850: Lysophospholipase L2 (2-acylglycerophosphoglycerol, n-C18:0) | H2O + 2-Acyl-sn-glycero-3-phosphoglycerol octadecanoyl <=> H+ + Glycerophosphoglycerol + ocdca | cytosol | 3.1.1.5 | - | -
rxn09449: fatty-acid--CoA ligase (octadecanoate) | H+ + ATP + CoA + ocdca => PPi + AMP + strcoa | cytosol | 6.2.1.3 | - | -
rxn10213: stearoyl-1-acylglycerol-3-phosphate O-acyltransferase | 1-octadecanoyl-sn-glycerol 3-phosphate + strcoa => CoA + 1,2-dioctadecanoyl-sn-glycerol 3-phosphate | cytosol | 2.3.1.51 | - | -
rxn08311: CDP-diacylglycerol synthetase (n-C18:0) | CTP + 1,2-dioctadecanoyl-sn-glycerol 3-phosphate <=> PPi + CDP-1,2-dioctadecanoylglycerol | cytosol | 2.7.7.41 | - | -
rxn09210: Phosphatidylserine syntase (n-C18:0) | L-Serine + CDP-1,2-dioctadecanoylglycerol <=> H+ + CMP + phosphatidylserine dioctadecanoyl | cytosol | 2.7.8.8 | - | -
rxn09202: Phosphatidylserine decarboxylase (n-C18:0) | 2 H+ + phosphatidylserine dioctadecanoyl <=> CO2 + phosphatidylethanolamine dioctadecanoyl | cytosol | 4.1.1.65 | - | -
rxn08299: diacylglycerol kinase (n-C18:0) | ADP + 1,2-dioctadecanoyl-sn-glycerol 3-phosphate => ATP + 1,2-Diacyl-sn-glycerol dioctadecanoyl | cytosol | 2.7.1.107 | unknown gene | -
rxn10282: stearoyl-UDP-glucosyltransferase (monoglucosyl) | UDP-glucose + 1,2-Diacyl-sn-glycerol dioctadecanoyl => UDP + Monoglucosyl-1,2 distearoylglycerol | cytosol | - | unknown gene | -
rxn10273: stearoyl-UDP-glucosyltransferase (diglucosyl) | UDP-glucose + Monoglucosyl-1,2 distearoylglycerol => UDP + Diglucosyl-1,2 distearoylglycerol | cytosol | - | unknown gene | -
rxn10291: stearoyl-lipoteichoic acid synthesis (n=24), linked, unsubstituted | 24 CDPglycerol + Diglucosyl-1,2 distearoylglycerol => 24 CMP + Stearoyllipoteichoic acid (n=24), linked, unsubstituted | cytosol | 2.7.8.12 | unknown gene | -
rxn10300: stearoyl-lipoteichoic acid synthesis (n=24), linked, glucose substituted | 24 UDP-glucose + Stearoyllipoteichoic acid (n=24), linked, unsubstituted => 24 UDP + Stearoyllipoteichoic acid (n=24), linked, glucose substituted | cytosol | 2.4.1.52 | unknown gene | -
rxn10318: stearoyl-lipoteichoic acid synthesis (n=24), unlinked, D-alanine substituted | 24 ATP + 24 D-Alanine + Stearoyllipoteichoic acid (n=24), linked, unsubstituted => 24 PPi + 24 AMP + Stearoyllipoteichoic acid (n=24), linked, D-alanine substituted | cytosol | - | unknown gene | -
rxn10309: stearoyl-lipoteichoic acid synthesis (n=24), linked, N-acetylglucosamine substituted | 24 UDP-N-acetylglucosamine + Stearoyllipoteichoic acid (n=24), linked, unsubstituted => 24 UDP + Stearoyllipoteichoic acid (n=24), linked, N-acetyl-D-glucosamine | cytosol | 2.7.8.- | unknown gene | -
rxn08843: Lysophospholipase L2 (2-acylglycerophosphoethanolamine, n-C18:0) | H2O + 2-Acyl-sn-glycero-3-phosphoethanolamine (n-C18:0) <=> H+ + Glycerophosphoethanolamine + ocdca | cytosol | 3.1.1.5 | - | -
rxn08838: Lysophospholipase L2 (2-acylglycerophosphoethanolamine, n-C12:0) | H2O + 2-Acyl-sn-glycero-3-phosphoethanolamine dodecanoyl <=> H+ + Glycerophosphoethanolamine + ddca | cytosol | 3.1.1.5 | - | -
rxn08842: Lysophospholipase L2 (2-acylglycerophosphoethanolamine, n-C16:1) | H2O + 2-Acyl-sn-glycero-3-phosphoethanolamine hexadec-9-enoyl <=> H+ + hexadecenoate + Glycerophosphoethanolamine | cytosol | 3.1.1.5 | - | -
rxn08804: Lysophospholipase L1 (2-acylglycerophosphoethanolamine, n-C14:0) (periplasm) | H2O + 1-Acyl-sn-glycero-3-phosphoethanolamine tetradecanoyl <=> H+ + Glycerophosphoethanolamine + Myristic acid | cytosol | 3.1.1.5 | - | -
rxn08839: Lysophospholipase L2 (2-acylglycerophosphoethanolamine, n-C14:0) | H2O + 2-Acyl-sn-glycero-3-phosphoethanolamine tetradecanoyl <=> H+ + Glycerophosphoethanolamine + Myristic acid | cytosol | 3.1.1.5 | - | -
rxn05736: fatty-acid--CoA ligase (tetradecanoate) | H+ + ATP + CoA + Myristic acid => PPi + AMP + Myristoyl-CoA | cytosol | 6.2.1.3 | - | -
rxn08811: Lysophospholipase L1 (2-acylglycerophosphoglycerol, n-C14:0) (periplasm) | H2O + 1-Acyl-sn-glycero-3-phosphoglycerol tetradecanoyl <=> H+ + Glycerophosphoglycerol + Myristic acid | cytosol | 3.1.1.5 | - | -
rxn08810: Lysophospholipase L1 (2-acylglycerophosphoglycerol, n-C12:0) (periplasm) | H2O + 1-Acyl-sn-glycero-3-phosphoglycerol dodecanoyl <=> H+ + Glycerophosphoglycerol + ddca | cytosol | 3.1.1.5 | - | -
rxn08845: Lysophospholipase L2 (2-acylglycerophosphoglycerol, n-C12:0) | H2O + 2-Acyl-sn-glycero-3-phosphoglycerol dodecanoyl <=> H+ + Glycerophosphoglycerol + ddca | cytosol | 3.1.1.5 | - | -
rxn08849: Lysophospholipase L2 (2-acylglycerophosphoglycerol, n-C16:1) | H2O + 2-Acyl-sn-glycero-3-phosphoglycerol hexadec-9-enoyl <=> H+ + Glycerophosphoglycerol + hexadecenoate | cytosol | 3.1.1.5 | - | -
rxn08846: Lysophospholipase L2 (2-acylglycerophosphoglycerol, n-C14:0) | H2O + 2-Acyl-sn-glycero-3-phosphoglycerol tetradecanoyl <=> H+ + Glycerophosphoglycerol + Myristic acid | cytosol | 3.1.1.5 | - | -
rxn09450: fatty-acid--CoA ligase (hexadecenoate), peroxisomal | H+ + ATP + CoA + hexadecenoate => PPi + AMP + Hexadecenoyl-CoA | cytosol | 6.2.1.3 | - | -
rxn09135: Phospholipase A1 (phosphatidylethanolamine, n-C18:0) (periplasm) | H+ + ocdca + 2-Acyl-sn-glycero-3-phosphoethanolamine (n-C18:0) => H2O + phosphatidylethanolamine dioctadecanoyl | cytosol | 3.1.1.32 | unknown gene | -
rxn09163: Phospholipase A2 (phosphatidylglycerol, n-C18:0) (periplasm) | H+ + ocdca + 1-Acyl-sn-glycero-3-phosphoglycerol octadecanoyl => H2O + Phosphatidylglycerol dioctadecanoyl | cytosol | 3.1.1.4 | unknown gene | -
rxn09448: fatty-acid--CoA ligase (octadecenoate) | H+ + ATP + CoA + octadecenoate => PPi + AMP + Octadecenoyl-CoA | cytosol | 6.2.1.3 | - | -
rxn09467: Fatty acid oxidation (double bond on odd num. carbon), peroxisomal | 8 CoA + 8 H2O + 8 NAD + 7 O2 + Octadecenoyl-CoA => 8 H+ + 9 Acetyl-CoA + 8 NADH + 7 H2O2 | cytosol | - | unknown gene | -
rxn06673: Acetyl-CoA:carbon-dioxide ligase (ADP-forming) | Acetyl-CoA + Carboxybiotin-carboxyl-carrier protein => Malonyl-CoA + Holo-[carboxylase] | cytosol | 6.4.1.2 | - | -
rxn06672: biotin-carboxyl-carrier-protein:carbon-dioxide ligase (ADP-forming) | ATP + H2CO3 + Holo-[carboxylase] <=> H+ + ADP + Phosphate + Carboxybiotin-carboxyl-carrier protein | cytosol | 6.3.4.14 | - | -
rxn05938 | H+ + CO2 + Acetyl-CoA + Reducedferredoxin <=> CoA + Pyruvate + Oxidizedferredoxin | cytosol | 1.2.7.1 | - | -
rxn05567: Galactitol transport via PEP:Pyr PTS | Phosphoenolpyruvate [cytosol] + Dulcose [extracellular] <=> Pyruvate [cytosol] + Galactitol 1-phosphate [cytosol] | several | - | - | -
rxn05226: Glucose-phosphotransferase (PTS) system | Phosphoenolpyruvate [cytosol] + D-Glucose [extracellular] <=> Pyruvate [cytosol] + D-glucose-6-phosphate [cytosol] | several | - | - | -
rxn05560: D-fructose transport via PEP:Pyr PTS | Phosphoenolpyruvate [cytosol] + D-Fructose [extracellular] <=> Pyruvate [cytosol] + D-fructose-1-phosphate [cytosol] | several | - | - | -
rxn05647: salicin transport via PEP:Pyr PTS | Phosphoenolpyruvate [cytosol] + Salicin [extracellular] <=> Pyruvate [cytosol] + Salicin-6P [cytosol] | several | - | - | -
rxn05617: mannitol transport via PEP:Pyr PTS | Phosphoenolpyruvate [cytosol] + D-Mannitol [extracellular] <=> Pyruvate [cytosol] + D-mannitol-1-phosphate [cytosol] | several | - | - | -
rxn10184: D-sorbitol transport via PEP:Pyr PTS | Phosphoenolpyruvate [cytosol] + Sorbitol [extracellular] <=> Pyruvate [cytosol] + Sorbitol 6-phosphate [cytosol] | several | - | - | -
rxn05569: D-glucosamine transport via PEP:Pyr PTS | Phosphoenolpyruvate [cytosol] + GLUM [extracellular] <=> Pyruvate [cytosol] + D-Glucosamine phosphate [cytosol] | several | - | - | -
rxn02185: 2-Acetolactate pyruvate-lyase (carboxylating) | ALCTT + TPP <=> Pyruvate + 2-Hydroxyethyl-ThPP | cytosol | 2.2.1.6 | - | -
rxn05485: N-Acetyl-D-glucosamine transport via PEP:Pyr PTS | Phosphoenolpyruvate [cytosol] + N-Acetyl-D-glucosamine [extracellular] <=> N-Acetyl-D-glucosamine 6-phosphate [cytosol] + Pyruvate [cytosol] | several | - | - | -
rxn02005: trehalose transport via PEP:Pyr PTS | Phosphoenolpyruvate [cytosol] + TRHL [extracellular] <=> Pyruvate [cytosol] + Trehalose 6-phosphate [cytosol] | several | 2.7.1.69 | - | -
rxn05610: D-mannose transport via PEP:Pyr PTS | Phosphoenolpyruvate [cytosol] + D-Mannose [extracellular] <=> Pyruvate [cytosol] + D-mannose-6-phosphate [cytosol] | several | - | - | -
rxn05655: sucrose transport via PEP:Pyr PTS | Phosphoenolpyruvate [cytosol] + Sucrose [extracellular] <=> Pyruvate [cytosol] + 6-Phosphosucrose [cytosol] | several | - | - | -
rxn05607: maltose transport via PEP:Pyr PTS | Phosphoenolpyruvate [cytosol] + Maltose [extracellular] <=> Pyruvate [cytosol] + maltose-6-phosphate [cytosol] | several | - | - | -
rxn05501: arbutin transport via PEP:Pyr PTS | Phosphoenolpyruvate [cytosol] + Ursin [extracellular] <=> Pyruvate [cytosol] + Arbutin-6P [cytosol] | several | - | - | -
rxn08291: D-Amino acid dehydrogenase | Pyruvate + NH3 + FADH2 => H2O + D-Alanine + FAD | cytosol | 1.4.99.1 | unknown gene | -
rxn08025: Arbutin 6-phosphate glucohydrolase | H2O + Arbutin-6P <=> D-glucose-6-phosphate + Quinol | cytosol | 3.2.1.86 | - | -
rxn00558: D-Glucose-6-phosphate ketol-isomerase | D-glucose-6-phosphate <=> D-fructose-6-phosphate | cytosol | 5.3.1.9 | - | -
rxn00559: D-Mannose-6-phosphate ketol-isomerase | D-mannose-6-phosphate <=> D-fructose-6-phosphate | cytosol | 5.3.1.8 | - | -
rxn00547: ATP:D-fructose 6-phosphotransferase | ATP + D-Fructose <=> ADP + D-fructose-6-phosphate | cytosol | 2.7.1.1 | - | -
rxn03194: (S)-2-Aceto-2-hydroxybutanoate pyruvate-lyase (carboxylating) | 2-Oxobutyrate + 2-Hydroxyethyl-ThPP <=> 2-Aceto-2-hydroxybutanoate + TPP | cytosol | 2.2.1.6 | - | -
rxn09992: Salicin 6-phosphate glucohydrolase | H2O + Salicin-6P => D-glucose-6-phosphate + Saligenin | cytosol | 3.2.1.86 | - | -
rxn05902: Hydrogen-sulfide:ferredoxin oxidoreductase | 3 H2O + H2S + 3 Oxidizedferredoxin => 7 H+ + Sulfite + 3 Reducedferredoxin | cytosol | 1.8.7.1 | unknown gene | -
rxn10030: b-ketoacyl synthetase (n-C18:1) | 9 CoA + 8 CO2 + octadecenoate + 7 H2O + 15 NADP => 22 H+ + Acetyl-CoA + 15 NADPH + 8 Malonyl-CoA | cytosol | 2.3.1.41 | unknown gene | -
rxn08088: 1-octadecanoyl-sn-glycerol 3-phosphate O-acyltransferase (n-C18:0) | Octadecanoyl-ACP + 1-octadecanoyl-sn-glycerol 3-phosphate => ACP + 1,2-dioctadecanoyl-sn-glycerol 3-phosphate | cytosol | 2.3.1.51 | - | -
rxn08086: 1-hexadecanoyl-sn-glycerol 3-phosphate O-acyltransferase (n-C16:0) | 1-hexadecanoyl-sn-glycerol 3-phosphate + Palmitoyl-ACP => ACP + 1,2-dihexadecanoyl-sn-glycerol 3-phosphate | cytosol | 2.3.1.51 | - | -
rxn05410: 4-methyl-3-oxo-pentanoyl-ACP:NADP+ oxidoreductase | H+ + NADPH + 4-methyl-3-oxo-pentanoyl-ACP <=> NADP + 4-methyl-3-hydroxy-pentanoyl-ACP | cytosol | 1.1.1.0 | - | -
rxn05536: Dipeptide transport via ABC system (met-ala) | ATP [cytosol] + H2O [cytosol] + met-L-ala-L [extracellular] => H+ [cytosol] + ADP [cytosol] + met-L-ala-L [cytosol] + Phosphate [cytosol] | several | 3.A.1.5.- | - | -
rxn12636: aminopeptidase | H+ + H2O + met-L-ala-L <=> L-Methionine + L-Alanine | cytosol | - | - | -
rxn12644: aminopeptidase | H2O + ala-L-Thr-L <=> L-Threonine + L-Alanine | cytosol | - | - | -
rxn02875: N-Acetylmuramoyl-Ala amidohydrolase | H2O + N-Acetylmuramoyl-Ala <=> L-Alanine + N-Acetyl-D-muramoate | cytosol | 3.5.1.28 | - | -
rxn12640: aminopeptidase | H2O + ala-L-glu-L <=> L-Alanine + L-Glutamate | cytosol | - | - | -
rxn05298: GLUt4i | Na+ [extracellular] + L-Glutamate [extracellular] <=> Na+ [cytosol] + L-Glutamate [cytosol] | several | - | - | -
rxn05297: GLUt2 | L-Glutamate [extracellular] + H+ [extracellular] <=> H+ [cytosol] + L-Glutamate [cytosol] | several | - | - | -
rxn12634: aminopeptidase | H2O + gly-glu-L <=> Glycine + L-Glutamate | cytosol | - | - | -
rxn11544: Hydrogenobyrinate  <=> Hydrogenobyrinate a,c diamide | 2 ATP + H2O + 2 L-Glutamine + Hydrogenobyrinate <=> PPi + 2 ADP + 2 L-Glutamate + Hydrogenobyrinate diamide | cytosol | - | - | -
rxn02339: 4-Hydroxy-L-glutamate:2-oxoglutarate aminotransferase | 2-Oxoglutarate + 4-Hydroxy-L-glutamate <=> L-Glutamate + 4-Hydroxy-2-oxoglutarate | cytosol | 2.6.1.1 | - | -
rxn01210: 10-Formyltetrahydrofolate:L-glutamate ligase (ADP-forming) | ATP + L-Glutamate + 10-Formyltetrahydrofolate => H+ + ADP + Phosphate + 10-Formyl-THF-L-glutamate | cytosol | 6.3.2.12 | - | -
rxn12637: aminopeptidase | H2O + gly-asp-L <=> Glycine + L-Aspartate | cytosol | 3.4.13.18 | - | -
rxn12844: Gly-Cys aminopeptidase | H2O + Gly-Cys <=> Glycine + L-Cysteine | cytosol | 3.4.11.2 | - | -
rxn12645: aminopeptidase | H2O + gly-asn-L <=> Glycine + L-Asparagine | cytosol | - | - | -
rxn12845: Gly-Leu aminopeptidase | H2O + Gly-Leu <=> Glycine + L-Leucine | cytosol | 3.4.11.2 | - | -
rxn12641: aminopeptidase | H2O + L-alanylglycine <=> Glycine + L-Alanine | cytosol | 3.4.13.18 | - | -
rxn12646: aminopeptidase | H2O + Gly-Gln <=> Glycine + L-Glutamine | cytosol | 3.4.13.18 | - | -
rxn12846: Gly-Phe aminopeptidase | H2O + Gly-Phe <=> Glycine + L-Phenylalanine | cytosol | 3.4.11.2 | - | -
rxn12847: Gly-Try aminopeptidase | H2O + Gly-Tyr <=> Glycine + L-Tyrosine | cytosol | 3.4.11.2 | - | -
rxn12635: aminopeptidase | H2O + Gly-Met <=> Glycine + L-Methionine | cytosol | 3.4.13.18 | - | -
rxn09310: thiazole phosphate synthesis | ATP + 1-deoxy-D-xylulose5-phosphate + L-Cysteine + L-Tyrosine => PPi + CO2 + H2O + L-Alanine + 4-Hydroxy-benzylalcohol + AMP + 4-Methyl-5--2-phosphoethyl-thiazole | cytosol | - | - | -
rxn12633: aminopeptidase | H2O + ala-L-asp-L <=> L-Alanine + L-Aspartate | cytosol | 3.4.13.18 | - | -
rxn12642: aminopeptidase | H2O + Ala-His <=> L-Alanine + L-Histidine | cytosol | 3.4.13.18 | - | -
rxn12639: aminopeptidase | H2O + Ala-Gln <=> L-Alanine + L-Glutamine | cytosol | 3.4.13.18 | - | -
rxn05144 | Glyceraldehyde3-phosphate + L-Glutamine + D-Ribulose5-phosphate => 2 H+ + 3 H2O + Phosphate + Pyridoxal phosphate + L-Glutamate | cytosol | - | unknown gene | -
rxn12239: 4-hydroxy-benzyl-alcohol dehydrogenase | NAD + 4-Hydroxy-benzylalcohol => H+ + NADH + p-Hydroxybenzaldehyde | cytosol | - | unknown gene | -
rxn05168: L-Valine-ABC transport | ATP [cytosol] + H2O [cytosol] + L-Valine [extracellular] => H+ [cytosol] + ADP [cytosol] + Phosphate [cytosol] + L-Valine [cytosol] | several | 3.6.3.22 | - | -
rxn05544: Dipeptide transport via ABC system (ala-leu) | ATP [cytosol] + H2O [cytosol] + Ala-Leu [extracellular] => H+ [cytosol] + ADP [cytosol] + Phosphate [cytosol] + Ala-Leu [cytosol] | several | 3.6.3.23 | - | -
rxn12643: aminopeptidase | H2O + Ala-Leu => L-Alanine + L-Leucine | cytosol | 3.4.13.18 | - | -
rxn05549: Deoxyribose transport via ABC system | ATP [cytosol] + H2O [cytosol] + Thyminose [extracellular] => H+ [cytosol] + ADP [cytosol] + Phosphate [cytosol] + Thyminose [cytosol] | several | 3.6.3.17 | - | -
rxn12848: Gly-Cys ABC transporters | ATP [cytosol] + H2O [cytosol] + Gly-Cys [extracellular] => ADP [cytosol] + Phosphate [cytosol] + Gly-Cys [cytosol] | several | 3.A.1.5.- | - | -
rxn05614: L-methionine R-oxide transport via ABC system | ATP [cytosol] + H2O [cytosol] + L-methionine R-oxide [extracellular] => H+ [cytosol] + ADP [cytosol] + Phosphate [cytosol] + L-methionine R-oxide [cytosol] | several | - | - | -
rxn05734: aldehyde dehydrogenase (glyoxylate, NAD) | H2O + NAD + Glyoxalate <=> 2 H+ + NADH + Oxalate | cytosol | - | - | -
rxn05229: NCAIR synthetase and NCAIR mutase | ATP + AIR + H2CO3 => H+ + ADP + Phosphate + 5'-Phosphoribosyl-4-carboxy-5-aminoimidazole | cytosol | - | - | -
rxn05187: Vitamin ABC transport | ATP [cytosol] + H2O [cytosol] + Vitamin B12 [extracellular] => H+ [cytosol] + ADP [cytosol] + Phosphate [cytosol] + Vitamin B12 [cytosol] | several | - | - | -
rxn05621: methanesulfonate transport via ABC system | ATP [cytosol] + H2O [cytosol] + methanesulfonate [extracellular] => H+ [cytosol] + ADP [cytosol] + Phosphate [cytosol] + methanesulfonate [cytosol] | several | - | - | -
rxn05145: Orthophosphate-ABC transport | ATP [cytosol] + H2O [cytosol] + Phosphate [extracellular] <=> H+ [cytosol] + ADP [cytosol] + 2 Phosphate [cytosol] | several | 3.6.3.27 | - | -
rxn05460: 3-Oxooctodecanoyl-ACP:malonyl-[acyl-carrier-protein] C-acyltransferase (decarboxylating) | H+ + hexadecanoyl-acp + Malonyl-acyl-carrierprotein- => CO2 + ACP + 3-Oxooctodecanoyl-ACP | cytosol | 2.3.1.0 | - | -
rxn05461: 3-Hydroxyoctodecanoyl-ACP:NADP+ oxidoreductase | H+ + NADPH + 3-Oxooctodecanoyl-ACP <=> NADP + 3-Hydroxyoctodecanoyl-ACP | cytosol | 1.1.1.0 | - | -
rxn12851: Gly-Try ABC transporters | ATP [cytosol] + H2O [cytosol] + Gly-Tyr [extracellular] => ADP [cytosol] + Phosphate [cytosol] + Gly-Tyr [cytosol] | several | 3.A.1.5.- | - | -
rxn05153: Sulfate-ABC transport | ATP [cytosol] + H2O [cytosol] + Sulfate [extracellular] => H+ [cytosol] + ADP [cytosol] + Phosphate [cytosol] + Sulfate [cytosol] | several | 3.6.3.25 | - | -